# O-Antigen nucleotide sugar biosynthesis - Campylobacter jejuni subsp. jejuni NCTC 11168-BN148
KEGG pathway cjb00541
Organism: Campylobacter jejuni subsp. jejuni NCTC 11168-BN148 (Prokaryotes > Bacteria > Campylobacterota > Campylobacter)
Genes are placed on KEGG's reference pathway by orthology. The organism may not use every step.
Class: Metabolism > Glycan biosynthesis and metabolism

CMP-Pse5Ac7Ac biosynthesis, UDP-GlcNAc => CMP-Pse5Ac7Ac (module M01007, complete in this genome):
1. UDP-N-acetyl-alpha-D-glucosamine => UDP-2-acetamido-2,6-dideoxy-beta-L-arabino-hexos-4-ulose. UDP-N-acetyl-alpha-D-glucosamine <=> UDP-2-acetamido-2,6-dideoxy-beta-L-arabino-hexos-4-ulose + H2O (R09697, EC 4.2.1.115). Catalysed by UDP-N-acetylglucosamine 4,6-dehydratase: pseB (BN148_1293).
2. UDP-2-acetamido-2,6-dideoxy-beta-L-arabino-hexos-4-ulose => UDP-4-amino-4,6-dideoxy-N-acetyl-beta-L-altrosamine. UDP-4-amino-4,6-dideoxy-N-acetyl-beta-L-altrosamine + 2-Oxoglutarate <=> UDP-2-acetamido-2,6-dideoxy-beta-L-arabino-hexos-4-ulose + L-Glutamate (R09825, EC 2.6.1.92). Catalysed by UDP-4-amino-4,6-dideoxy-L-N-acetyl-beta-L-altrosamine transaminase: pseC (BN148_1294).
3. UDP-4-amino-4,6-dideoxy-N-acetyl-beta-L-altrosamine => UDP-2,4-bis(acetamido)-2,4,6-trideoxy-beta-L-altropyranose. UDP-4-amino-4,6-dideoxy-N-acetyl-beta-L-altrosamine + Acetyl-CoA <=> UDP-2,4-bis(acetamido)-2,4,6-trideoxy-beta-L-altropyranose + CoA (R09842, EC 2.3.1.202). Catalysed by UDP-4-amino-4,6-dideoxy-N-acetyl-beta-L-altrosamine N-acetyltransferase: pseH (BN148_1313).
4. UDP-2,4-bis(acetamido)-2,4,6-trideoxy-beta-L-altropyranose => 2,4-Bis(acetamido)-2,4,6-trideoxy-beta-L-altropyranose. UDP-2,4-bis(acetamido)-2,4,6-trideoxy-beta-L-altropyranose + H2O <=> 2,4-Bis(acetamido)-2,4,6-trideoxy-beta-L-altropyranose + UDP (R09834, EC 3.6.1.57). Catalysed by UDP-2,4-diacetamido-2,4,6-trideoxy-beta-L-altropyranose hydrolase: pseG (BN148_1312).
5. 2,4-Bis(acetamido)-2,4,6-trideoxy-beta-L-altropyranose => Pseudaminic acid. 2,4-Bis(acetamido)-2,4,6-trideoxy-beta-L-altropyranose + Phosphoenolpyruvate + H2O <=> Pseudaminic acid + Orthophosphate (R09841, EC 2.5.1.97). Catalysed by pseudaminic acid synthase: pseI (BN148_1317).
6. Pseudaminic acid => CMP-pseudaminic acid. Pseudaminic acid + CTP <=> CMP-pseudaminic acid + Diphosphate (R09843, EC 2.7.7.81). Catalysed by pseudaminic acid cytidylyltransferase: pseF (BN148_1311).

CMP-Neu5Ac biosynthesis, bacteria, UDP-GlcNAc => CMP-Neu5Ac (module M00922, complete in this genome):
1. UDP-N-acetyl-alpha-D-glucosamine => N-Acetyl-D-mannosamine. UDP-N-acetyl-alpha-D-glucosamine + H2O <=> N-Acetyl-D-mannosamine + UDP (R00414, EC 3.2.1.183). Catalysed by UDP-N-acetylglucosamine 2-epimerase (hydrolysing): neuC1 (BN148_1142).
2. N-Acetyl-D-mannosamine => N-Acetylneuraminate. N-Acetylneuraminate + Orthophosphate <=> N-Acetyl-D-mannosamine + Phosphoenolpyruvate + H2O (R01804, EC 2.5.1.56). Catalysed by N-acetylneuraminate synthase: neuB1 (BN148_1141).
3. N-Acetylneuraminate <=> CMP-N-acetylneuraminate. CTP + N-Acetylneuraminate <=> Diphosphate + CMP-N-acetylneuraminate (R01117, EC 2.7.7.43). Catalysed by N-acylneuraminate cytidylyltransferase: neuA1 (BN148_1143).

Further reactions:
UDP-N-acetyl-alpha-D-glucosamine => UDP-2-acetamido-4-dehydro-2,6-dideoxyglucose. UDP-N-acetyl-alpha-D-glucosamine <=> UDP-2-acetamido-4-dehydro-2,6-dideoxyglucose + H2O (R10266, EC 4.2.1.135). Catalysed by UDP-N-acetylglucosamine 4,6-dehydratase: pglF (BN148_1120c).
UDP-glucose => UDP-glucuronate. UDP-glucose + H2O + 2 NAD+ <=> UDP-glucuronate + 2 NADH + 2 H+ (R00286, EC 1.1.1.22). Catalysed by UDPglucose 6-dehydrogenase: kfiD (BN148_1441c).
N-Acetyl-D-mannosamine 6-phosphate <=> N-Acetylneuraminate 9-phosphate. N-Acetylneuraminate 9-phosphate + Orthophosphate <=> N-Acetyl-D-mannosamine 6-phosphate + Phosphoenolpyruvate + H2O (R04435, EC 2.5.1.56). Catalysed by N-acetylneuraminate synthase: neuB1.
UDP-2-acetamido-2-deoxy-alpha-D-ribo-hex-3-uluronate => UDP-2-acetamido-3-amino-2,3-dideoxy-alpha-D-glucuronate. UDP-2-acetamido-2-deoxy-alpha-D-ribo-hex-3-uluronate + L-Glutamate <=> UDP-2-acetamido-3-amino-2,3-dideoxy-alpha-D-glucuronate + 2-Oxoglutarate (R10141, EC 2.6.1.98). Catalysed by UDP-2-acetamido-2-deoxy-ribo-hexuluronate aminotransferase: BN148_0505c.
dTDP-4-oxo-6-deoxy-D-glucose <=> dTDP-4-dehydro-beta-L-rhamnose (R06514, EC 5.1.3.13). Catalysed by dTDP-4-dehydrorhamnose 3,5-epimerase: rfbC (BN148_1430c).
GDP-4-dehydro-6-deoxy-D-mannose => GDP-L-fucose. GDP-L-fucose + NADP+ <=> GDP-4-dehydro-6-deoxy-D-mannose + NADPH + H+ (R05692, EC 1.1.1.271). Catalysed by GDP-L-fucose synthase: fcl (BN148_1428c).
N-Glycoloyl-neuraminate <=> CMP-N-glycoloylneuraminate. CTP + N-Glycoloyl-neuraminate <=> Diphosphate + CMP-N-glycoloylneuraminate (R04215, EC 2.7.7.43). Catalysed by N-acylneuraminate cytidylyltransferase: neuA1.
D-Glucose 1-phosphate <=> UDP-glucose. UTP + D-Glucose 1-phosphate <=> Diphosphate + UDP-glucose (R00289, EC 2.7.7.9). Catalysed by UTP--glucose-1-phosphate uridylyltransferase: galU (BN148_1536c).
N-Acetyl-alpha-D-glucosamine 1-phosphate => UDP-N-acetyl-alpha-D-glucosamine. UTP + N-Acetyl-alpha-D-glucosamine 1-phosphate <=> Diphosphate + UDP-N-acetyl-alpha-D-glucosamine (R00416, EC 2.7.7.23). Catalysed by bifunctional UDP-N-acetylglucosamine pyrophosphorylase / glucosamine-1-phosphate N-acetyltransferase: glmU (BN148_0821).

Other genes on the map:
gne (BN148_1131c): UDP-GlcNAc/Glc 4-epimerase [K01784; EC 5.1.3.2]
glf (BN148_1439c): UDP-galactopyranose mutase [K01854; EC 5.4.99.9]

Modules complete in this genome:
CMP-KDO biosynthesis, ribulose-5P => CMP-KDO (M00063)
ADP-LDmanHep biosynthesis, sedoheptulose-7P => ADP-LDmanHep (M00064)
CMP-Neu5Ac biosynthesis, bacteria, UDP-GlcNAc => CMP-Neu5Ac (M00922)
GDP-DDmanHep biosynthesis, sedoheptulose-7P => GDP-DDmanHep (M01028)
CMP-Pse5Ac7Ac biosynthesis, UDP-GlcNAc => CMP-Pse5Ac7Ac (M01007)
UDP-BacNAc4NAc biosynthesis, UDP-GlcNAc => UDP-BacNAc4NAc (M01010)
CMP-Leg5Ac7Ac biosynthesis, UDP-BacNAc4NAc => CMP-Leg5Ac7Ac (M01011)
